N-acetyl-D-galactosamine degradation in an organism or community that the file does not name
Subsystem of filtered-Reactions.tbl (DriesClose/Validation-PaRMMoSaHN), a genome-scale metabolic model of an organism or community that the file does not name. It holds 4 reactions and 5 genes.

- H2O + N-Acetyl-D-glucosamine 6-phosphate => Acetate + D-Glucosamine phosphate in the cytosol. N-Acetyl-D-glucosamine-6-phosphate amidohydrolase (EC 3.5.1.25, 3.5.1.80), encoded by EABAIN_07180.
- H2O + N-Acetyl-D-galactosamine 6-phosphate <=> Acetate + D-Galactosamine 6-phosphate in the cytosol. N-Acetyl-D-galactosamine 6-phosphate amidohydrolase (EC 3.5.1.25, 3.5.1.80), encoded by EABAIN_07180.
- ATP + D-Tagatose 6-phosphate => H+ + ADP + D-Tagatose 1,6-biphosphate in the cytosol. ATP:D-tagatose-6-phosphate 1-phosphotransferase (EC 2.7.1.11), encoded by EABAIN_05465 or EABAIN_07175 or EABAIN_12520.
- D-Tagatose 1,6-biphosphate <=> Glycerone-phosphate + Glyceraldehyde3-phosphate in the cytosol. D-tagatose 1,6-bisphosphate D-glyceraldehyde-3-phosphate-lyase (glycerone-phosphate-forming) (EC 4.1.2.40), encoded by EABAIN_10665.